Lactobacillus fermentum Lf1 (Tjmoutinho/Lactobacillus): Pantothenate and CoA biosynthesis
Organism: Limosilactobacillus fermentum Lf1
11 reactions and 7 genes.
The model file names no subsystems; reactions are grouped by the subsystem or pathway that their identifiers have in BiGG, VMH, KEGG or MetaCyc, so a group may be only a fragment of its pathway.

- ATP + PAN ⇌ ADP + H+ + 4-phosphopantothenate in the cytosol. ATP:pantothenate 4'-phosphotransferase (EC 2.7.1.33), encoded by 1318629_._3_._peg_._1554 or 1318629_._3_._peg_._1554.
- CTP + L-Cysteine + 4-phosphopantothenate → PPi + CMP + 2 H+ + (R)-4'-Phosphopantothenoyl-L-cysteine in the cytosol. (R)-4'-Phosphopantothenate:L-cysteine ligase (EC 6.3.2.5), encoded by 1318629_._3_._peg_._1151.
- ATP + N-Pantothenoylcysteine ⇌ ADP + H+ + (R)-4'-Phosphopantothenoyl-L-cysteine in the cytosol. ATP:pantothenate 4'-phosphotransferase (EC 2.7.1.33), encoded by 1318629_._3_._peg_._1554.
- H+ + (R)-4'-Phosphopantothenoyl-L-cysteine → CO2 + Phosphopantetheine in the cytosol. N-[(R)-4'-Phosphopantothenoyl]-L-cysteine carboxy-lyase (EC 4.1.1.36), encoded by 1318629_._3_._peg_._1151 and 1318629_._3_._peg_._1151.
- ATP + Phosphopantetheine ⇌ PPi + Dephospho-CoA in the cytosol. ATP:pantetheine-4'-phosphate adenylyltransferase (EC 2.7.7.3), encoded by 1318629_._3_._peg_._581.
- ATP + Dephospho-CoA → ADP + CoA + H+ in the cytosol. ATP:dephospho-CoA 3'-phosphotransferase (EC 2.7.1.24), encoded by 1318629_._3_._peg_._1215.
- ATP + Pantetheine ⇌ ADP + H+ + Phosphopantetheine in the cytosol. ATP:pantothenate 4'-phosphotransferase (EC 2.7.1.33, 2.7.1.34), encoded by 1318629_._3_._peg_._1554.
- 2 H+ + Phosphopantetheine + apo-ACP → H2O + ACP in the cytosol. [Acyl-carrier-protein] 4'-pantetheine-phosphohydrolase (EC 3.1.4.14), no gene assigned.
- ATP + L-Cysteine + 4-phosphopantothenate → PPi + AMP + 2 H+ + (R)-4'-Phosphopantothenoyl-L-cysteine in the cytosol. (R)-4'-Phosphopantothenate:L-cysteine ligase (EC 6.3.2.5, 6.3.2.51), encoded by 1318629_._3_._peg_._1151.
- NADP + Pantoate ⇌ NADPH + H+ + 2-Dehydropantoate in the cytosol. (R)-Pantoate:NADP+ 2-oxidoreductase (EC 1.1.1.169), encoded by (1318629_._3_._peg_._339 or 1318629_._3_._peg_._681) or (1318629_._3_._peg_._339 or 1318629_._3_._peg_._681).
- H2O + 3-Methyl-2-oxobutanoate + 5-10-Methylenetetrahydrofolate ⇌ Tetrahydrofolate + 2-Dehydropantoate in the cytosol. 5,10-Methylenetetrahydrofolate:3-methyl-2-oxobutanoate hydroxymethyltransferase (EC 2.1.2.11), encoded by 1318629_._3_._peg_._117.